minimal_trustworthy_baseline_v1_glucose_corrected_TH (nk17111025-hub/ATCC23270-GEM): Cysteine Metabolism
Organism: an organism or community that the file does not name
6 reactions.
The model file names no subsystems; reactions are grouped by the subsystem or pathway that their identifiers have in BiGG, VMH, KEGG or MetaCyc, so a group may be only a fragment of its pathway.

reaction | equation | compartment | EC | gene rule | PMID
ADSK: adenylyl-sulfate kinase | ATP + Adenylylsulfate <=> H+ + ADP + 3-Phosphoadenylyl_sulfate | cytoplasm | 2.7.1.25 | - | -
PAPSR: 3-phospho-adenylylsulfate reductase | 2 H+ + 3-Phosphoadenylyl_sulfate + Thioredoxin_1 => PAP + Sulfite + Thioredoxin 1 disulfide | cytoplasm | 1.8.4.8 | - | -
BPNT: 3,5-bisphosphate nucleotidase | H2O + PAP => Orthophosphate + AMP | cytoplasm | 3.1.3.7, 3.1.3.97 | - | -
SERAT: serine O-acetyltransferase | Acetyl-CoA + L-Serine <=> CoA + O3-Acetyl-L-serine | cytoplasm | 2.3.1.30 | - | -
CYSS: cysteine synthase | O3-Acetyl-L-serine + H2S => H+ + Acetate + L-Cysteine | cytoplasm | 2.5.1.47, 2.5.1.65 | - | -
AMPTASECG: alanyl aminopeptidase (cys-gly) | H2O + Cys-Gly <=> L-Cysteine + Glycine | cytoplasm | 3.4.11.1, 3.4.11.2, 3.4.11.23 | - | -